One subsystem of Path2Models BMID000000141427, a genome-scale metabolic model of Chlorobium tepidum (strain ATCC 49652 / DSM 12025 / TLS): 6 reactions and 20 genes.
The model assigns no subsystems; reactions are grouped by the KEGG pathway of their KEGG reaction, so a group may be only a fragment of its pathway. Arrows are two-way because the pipeline did not curate directions.

reaction | equation | compartment | EC | gene rule | PMID
UDP-N-acetylmuramoyl-L-alanine:D-glutamate ligase(ADP-forming) | H(+) + ADP + phosphate + UDP-N-acetylmuramoyl-L-alanyl-D-glutamate(4-) <=> UDP-N-acetylmuramoyl-L-alaninate(3-) + ATP + D-glutamate | intracellular | 6.3.2.9 | CT0036 or MetaCyc_GHN0_37_MONOMER | -
glutamate racemase | L-glutamate <=> D-glutamate | intracellular | 5.1.1.3 | CT0284 or MetaCyc_GHN0_300_MONOMER | -
UDP-N-acetylmuramate:L-alanine ligase (ADP-forming) | H(+) + UDP-N-acetylmuramoyl-L-alaninate(3-) + ADP + phosphate <=> ATP + L-alanine zwitterion + UDP-N-acetyl-alpha-D-muramate | intracellular | 6.3.2.8 | CT0033 or MetaCyc_GHN0_34_MONOMER | -
L-Glutamine amidohydrolase | H2O + L-glutamine zwitterion <=> NH4(+) + L-glutamate | intracellular | 1.4.1.13, 1.4.7.1, 3.5.1.2, 3.5.1.38, 4.3.3.6, 6.3.5.4, 6.3.5.5 | CT1411 or MetaCyc_GHN0_298_MONOMER or MetaCyc_GHN0_418_MONOMER or MetaCyc_GHN0_890_MONOMER or MetaCyc_GHN0_1631_MONOMER or MetaCyc_GHN0_2296_MONOMER or MetaCyc_GHN0_67_MONOMER or MetaCyc_GHN0_419_MONOMER | -
L-glutamate:NAD+ oxidoreductase (deaminating) | H2O + NAD(+) + L-glutamate <=> H(+) + NADH(2-) + NH4(+) + 2-oxoglutarate | intracellular | 1.4.1.2, 1.4.1.3, 1.4.1.4 | CT2023 or CT0282 or CT0402 or CT0473 or CT0966 | -
L-Glutamate:NADP+ oxidoreductase (deaminating) | H2O + NADP(+) + L-glutamate <=> H(+) + NH4(+) + 2-oxoglutarate + NADPH | intracellular | 1.4.1.13, 1.4.1.2, 1.4.1.3, 1.4.1.4 | CT2023 or CT0282 or CT0402 or CT0473 or CT0966 or MetaCyc_GHN0_2063_MONOMER or MetaCyc_GHN0_298_MONOMER or MetaCyc_GHN0_418_MONOMER or MetaCyc_GHN0_890_MONOMER or MetaCyc_GHN0_2296_MONOMER or MetaCyc_GHN0_419_MONOMER | -

Subsystem: D-Glutamine and D-glutamate metabolism